One subsystem of Treponema_bryantii_NK4A124_[TrebryNK4A124_FD] (thh32/MiMiC2), a genome-scale metabolic model of Treponema bryantii NK4A124: 8 reactions and 2 genes.

1. L-Aspartate:2-oxoglutarate aminotransferase, EC 2.6.1.1
   2-Oxoglutarate + L-Aspartate ⇌ L-Glutamate + Oxaloacetate  (cytosol)
   Genes: scaffold00004_81710_80571
   KEGG R00355; MetaNetX MNXR96079

2. L-Phenylalanine:2-oxoglutarate aminotransferase, EC 2.6.1.1, 2.6.1.57, 2.6.1.27
   2-Oxoglutarate + L-Phenylalanine ⇌ L-Glutamate + Phenylpyruvate  (cytosol)
   Genes: scaffold00004_81710_80571
   MetaNetX MNXR102631

3. L-Tyrosine:2-oxoglutarate aminotransferase, EC 2.6.1.1
   2-Oxoglutarate + L-Tyrosine ⇌ L-Glutamate + p-hydroxyphenylpyruvate  (cytosol)
   Genes: scaffold00004_81710_80571
   KEGG R00734; MetaNetX MNXR105000

4. L-Cysteine:2-oxoglutarate aminotransferase, EC 2.6.1.1
   2-Oxoglutarate + L-Cysteine ⇌ L-Glutamate + Mercaptopyruvate  (cytosol)
   Genes: scaffold00004_81710_80571
   KEGG R00895, R00896; MetaNetX MNXR96990

5. L-Cysteate:2-oxoglutarate aminotransferase, EC 2.6.1.1
   2-Oxoglutarate + L-Cysteate ⇌ L-Glutamate + 3-Sulfopyruvate  (cytosol)
   Genes: scaffold00004_81710_80571
   KEGG R02433; MetaNetX MNXR95161

6. 3-Sulfino-L-alanine:2-oxoglutarate aminotransferase, EC 2.6.1.1
   2-Oxoglutarate + 3-Sulfinoalanine ⇌ L-Glutamate + 3-Sulfinopyruvate  (cytosol)
   Genes: scaffold00004_81710_80571
   KEGG R02619; MetaNetX MNXR107620

7. L-erythro-4-Hydroxyglutamate:2-oxoglutarate aminotransferase, EC 2.6.1.1
   2-Oxoglutarate + (2S,4R)-2-amino-4-hydroxypentanedioate ⇌ L-Glutamate + (2R)-2-hydroxy-4-oxopentanedioate  (cytosol)
   Genes: scaffold00004_81710_80571

8. oxaloacetate carboxy-lyase (pyruvate-forming), EC 4.1.1.112, 4.1.1.3, 7.2.4.2
   H+ + Oxaloacetate → CO2 + Pyruvate  (cytosol)
   Genes: scaffold00019_29765_28032
   KEGG R00217; MetaNetX MNXR102097

Subsystem: C4 photosynthetic carbon assimilation cycle, PEPCK type